# Cardiolipin Biosynthesis CL(i-15:0/16:0/a-21:0/i-22:0) (SMP0315986)

Organism: Mus musculus
Category: Metabolite Pathway / Metabolic

## Summary
Cardiolipin (CL) is an important component of the inner mitochondrial membrane where it constitutes about 20% of the total lipid composition. It is essential for the optimal function of numerous enzymes that are involved in mitochondrial energy metabolism (Wikipedia). Cardiolipin biosynthesis occurs mainly in the mitochondria, but there also exists an alternative synthesis route for CDP-diacylglycerol that takes place in the endoplasmic reticulum. This second route may supplement this pathway. All membrane-localized enzymes are coloured dark green in the image. First, dihydroxyacetone phosphate (or glycerone phosphate) from glycolysis is used by the cytosolic enzyme glycerol-3-phosphate dehydrogenase [NAD(+)] to synthesize sn-glycerol 3-phosphate. Second, the mitochondrial outer membrane enzyme glycerol-3-phosphate acyltransferase esterifies an acyl-group to the sn-1 position of sn-glycerol 3-phosphate to form 1-acyl-sn-glycerol 3-phosphate (lysophosphatidic acid or LPA). Third, the enzyme 1-acyl-sn-glycerol-3-phosphate acyltransferase converts LPA into phosphatidic acid (PA or 1,2-diacyl-sn-glycerol 3-phosphate) by esterifying an acyl-group to the sn-2 position of the glycerol backbone. PA is then transferred to the inner mitochondrial membrane to continue cardiolipin synthesis. Fourth, magnesium-dependent phosphatidate cytidylyltransferase catalyzes the conversion of PA into CDP-diacylglycerol. Fifth, CDP-diacylglycerol--glycerol-3-phosphate 3-phosphatidyltransferase synthesizes phosphatidylglycerophosphate (PGP). Sixth, phosphatidylglycerophosphatase and protein-tyrosine phosphatase dephosphorylates PGP to form phosphatidylglycerol (PG). Last, cardiolipin synthase catalyzes the synthesis of cardiolipin by transferring a phosphatidyl group from a second CDP-diacylglycerol to PG. It requires a divalent metal cation cofactor.

## References
PMID 3027100, PMID 3755721, PMID 3015943, PMID 1721057, PMID 16682971, PMID 16141072